Pyruvate metabolism in an organism or community that the file does not name
Subsystem of bin17_IDBA_re-assembly_contigs.fa_assembly.RAST.mdl (vicru93/Community-scale-metabolic-modelling-in-AD), a genome-scale metabolic model of an organism or community that the file does not name. It holds 5 reactions and 10 genes.
The model file names no subsystems; reactions are grouped by the subsystem or pathway that their identifiers have in BiGG, VMH, KEGG or MetaCyc, so a group may be only a fragment of its pathway.

- NADP + L-Malate → NADPH + CO2 + Pyruvate in the cytosol. (S)-Malate:NADP+ oxidoreductase(oxaloacetate-decarboxylating) (EC 1.1.1.40), encoded by bin17_IDBA_re-assembly_contigs.fa_assembly.RAST.CDS.1852_mRNA and bin17_IDBA_re-assembly_contigs.fa_assembly.RAST.CDS.1852.
- H2O + ATP + Pyruvate → Phosphate + AMP + Phosphoenolpyruvate + 3 H+ in the cytosol. ATP:pyruvate,water phosphotransferase (EC 2.7.9.2), encoded by bin17_IDBA_re-assembly_contigs.fa_assembly.RAST.CDS.2289_mRNA and bin17_IDBA_re-assembly_contigs.fa_assembly.RAST.CDS.2289.
- ATP + Phosphate + Pyruvate → PPi + AMP + Phosphoenolpyruvate + 2 H+ in the cytosol. ATP:pyruvate,phosphate phosphotransferase (EC 2.7.9.1), encoded by bin17_IDBA_re-assembly_contigs.fa_assembly.RAST.CDS.812_mRNA and bin17_IDBA_re-assembly_contigs.fa_assembly.RAST.CDS.812.
- FAD + H+ + L-Malate → FADH2 + Oxaloacetate in the cytosol. (S)-Malate:(acceptor) oxidoreductase (EC 1.1.5.4), no gene assigned.
- Oxaloacetate + H+ → CO2 + Pyruvate in the cytosol. oxaloacetate carboxy-lyase (pyruvate-forming) (EC 1.1.1.40, 4.1.1.112, 1.1.1.38, 4.1.1.3), encoded by bin17_IDBA_re-assembly_contigs.fa_assembly.RAST.CDS.213 and bin17_IDBA_re-assembly_contigs.fa_assembly.RAST.CDS.832 and bin17_IDBA_re-assembly_contigs.fa_assembly.RAST.CDS.213_mRNA and bin17_IDBA_re-assembly_contigs.fa_assembly.RAST.CDS.832_mRNA.

Genes: bin17_IDBA_re-assembly_contigs.fa_assembly.RAST.CDS.2289_mRNA, bin17_IDBA_re-assembly_contigs.fa_assembly.RAST.CDS.2289, bin17_IDBA_re-assembly_contigs.fa_assembly.RAST.CDS.213, bin17_IDBA_re-assembly_contigs.fa_assembly.RAST.CDS.832, bin17_IDBA_re-assembly_contigs.fa_assembly.RAST.CDS.213_mRNA, bin17_IDBA_re-assembly_contigs.fa_assembly.RAST.CDS.832_mRNA, bin17_IDBA_re-assembly_contigs.fa_assembly.RAST.CDS.812_mRNA, bin17_IDBA_re-assembly_contigs.fa_assembly.RAST.CDS.812, bin17_IDBA_re-assembly_contigs.fa_assembly.RAST.CDS.1852_mRNA, bin17_IDBA_re-assembly_contigs.fa_assembly.RAST.CDS.1852